A KEGG organism pathway
Organism: Exiguobacterium sibiricum (Prokaryotes > Bacteria > Bacilli > Exiguobacterium)
Genes are placed on KEGG's reference pathway by orthology. The organism may not use every step.

Reaction sequence 1
1) D-Fructose 6-phosphate + D-Glyceraldehyde 3-phosphate <=> D-Erythrose 4-phosphate + D-Xylulose 5-phosphate (R01067, EC 2.2.1.1). Catalysed by transketolase: Exig_1098.
2) D-Erythrose 4-phosphate + D-Fructose 6-phosphate <=> Sedoheptulose 7-phosphate + D-Glyceraldehyde 3-phosphate. Sedoheptulose 7-phosphate + D-Glyceraldehyde 3-phosphate <=> D-Erythrose 4-phosphate + D-Fructose 6-phosphate (R08575, EC 2.2.1.2). Catalysed by transaldolase: Exig_2730.
3) Sedoheptulose 7-phosphate + D-Glyceraldehyde 3-phosphate <=> D-Ribose 5-phosphate + D-Xylulose 5-phosphate (R01641, EC 2.2.1.1). Catalysed by transketolase: Exig_1098.
4) D-Xylulose 5-phosphate <=> D-Ribulose 5-phosphate. D-Ribulose 5-phosphate <=> D-Xylulose 5-phosphate (R01529, EC 5.1.3.1). Catalysed by ribulose-phosphate 3-epimerase: Exig_1921.
5) D-Ribulose 5-phosphate <=> D-Ribose 5-phosphate. D-Ribose 5-phosphate <=> D-Ribulose 5-phosphate (R01056, EC 5.3.1.6). Catalysed by ribose 5-phosphate isomerase A: Exig_1166; ribose 5-phosphate isomerase B: Exig_2695.

Reaction sequence 2
1) D-Ribulose 5-phosphate + Formaldehyde <=> D-arabino-Hex-3-ulose 6-phosphate (R05338, EC 4.1.2.43). Catalysed by 3-hexulose-6-phosphate synthase: Exig_2372.
2) D-arabino-Hex-3-ulose 6-phosphate <=> D-Fructose 6-phosphate (R05339, EC 5.3.1.27). Catalysed by 6-phospho-3-hexuloisomerase: Exig_2371.
3) D-Fructose 6-phosphate <=> D-Fructose 1,6-bisphosphate. ATP + D-Fructose 6-phosphate <=> ADP + D-Fructose 1,6-bisphosphate (R00756, EC 2.7.1.11). Catalysed by 6-phosphofructokinase 1: Exig_2212.
4) D-Fructose 1,6-bisphosphate <=> D-Glyceraldehyde 3-phosphate. D-Fructose 1,6-bisphosphate <=> Glycerone phosphate + D-Glyceraldehyde 3-phosphate (R01068, EC 4.1.2.13). Catalysed by fructose-bisphosphate aldolase, class II: Exig_2731.

Reaction sequence 3
1) Acetyl-CoA <=> Acetyl phosphate. Acetyl-CoA + Orthophosphate <=> CoA + Acetyl phosphate (R00230, EC 2.3.1.8). Catalysed by phosphate acetyltransferase: Exig_0218.
2) Acetyl phosphate <=> Acetate. ATP + Acetate <=> ADP + Acetyl phosphate (R00315, EC 2.7.2.1). Catalysed by acetate kinase: Exig_2226.

Reaction sequence 4 (genes listed for only part of it)
1) CO2 + D-Ribulose 1,5-bisphosphate <=> 3-Phospho-D-glycerate. Reaction R00024. No gene is listed for this step.
2) 3-Phospho-D-glycerate <=> 3-Phospho-D-glyceroyl phosphate. ATP + 3-Phospho-D-glycerate <=> ADP + 3-Phospho-D-glyceroyl phosphate (R01512, EC 2.7.2.3). Catalysed by phosphoglycerate kinase: Exig_2396.
3) 3-Phospho-D-glyceroyl phosphate <=> D-Glyceraldehyde 3-phosphate. D-Glyceraldehyde 3-phosphate + Orthophosphate + NAD+ <=> 3-Phospho-D-glyceroyl phosphate + NADH + H+ (R01061, EC 1.2.1.12, 1.2.1.59). Catalysed by glyceraldehyde 3-phosphate dehydrogenase (phosphorylating): Exig_2397; glyceraldehyde-3-phosphate dehydrogenase (NAD(P)+) (phosphorylating): Exig_2199. Alternatively: D-Glyceraldehyde 3-phosphate + Orthophosphate + NADP+ <=> 3-Phospho-D-glyceroyl phosphate + NADPH + H+ (R01063, EC 1.2.1.59). Catalysed by glyceraldehyde-3-phosphate dehydrogenase (NAD(P)+) (phosphorylating): Exig_2199.
4) D-Glyceraldehyde 3-phosphate <=> Glycerone phosphate (R01015, EC 5.3.1.1). Catalysed by triosephosphate isomerase (TIM): Exig_2395.
5) D-Glyceraldehyde 3-phosphate + Glycerone phosphate <=> D-Fructose 1,6-bisphosphate. Reaction R01068 (Exig_2731), as in step 4 of reaction sequence 2.
6) D-Fructose 1,6-bisphosphate <=> D-Fructose 6-phosphate. D-Fructose 1,6-bisphosphate + H2O <=> D-Fructose 6-phosphate + Orthophosphate (R00762, EC 3.1.3.11). Catalysed by fructose-1,6-bisphosphatase II: Exig_2325, Exig_2728.
7) D-Fructose 6-phosphate + D-Glyceraldehyde 3-phosphate <=> D-Erythrose 4-phosphate + D-Xylulose 5-phosphate. Reaction R01067 (Exig_1098), as in step 1 of reaction sequence 1.
8) D-Erythrose 4-phosphate + Glycerone phosphate <=> Sedoheptulose 1,7-bisphosphate. Sedoheptulose 1,7-bisphosphate <=> Glycerone phosphate + D-Erythrose 4-phosphate (R01829, EC 4.1.2.13). Catalysed by fructose-bisphosphate aldolase, class II: Exig_2731.
9) From the product of step 7: D-Erythrose 4-phosphate + D-Fructose 6-phosphate <=> Sedoheptulose 7-phosphate + D-Glyceraldehyde 3-phosphate. Reaction R08575 (Exig_2730), as in step 2 of reaction sequence 1.
10) From the product of step 8: Sedoheptulose 1,7-bisphosphate <=> Sedoheptulose 7-phosphate. Reaction R01845. No gene is listed for this step.
11) Sedoheptulose 7-phosphate + D-Glyceraldehyde 3-phosphate <=> D-Ribose 5-phosphate + D-Xylulose 5-phosphate. Reaction R01641 (Exig_1098), as in step 3 of reaction sequence 1.
12) D-Ribose 5-phosphate <=> D-Ribulose 5-phosphate. Reaction R01056 (Exig_1166, Exig_2695), as in step 5 of reaction sequence 1.
13) From the product of step 11: D-Xylulose 5-phosphate <=> D-Ribulose 5-phosphate. Reaction R01529 (Exig_1921), as in step 4 of reaction sequence 1.
14) D-Ribulose 5-phosphate <=> D-Ribulose 1,5-bisphosphate. Reaction R01523. No gene is listed for this step.

Reaction sequence 5 (genes listed for only part of it)
1) Acetyl-CoA <=> Pyruvate. 2 Reduced ferredoxin + Acetyl-CoA + CO2 + 2 H+ <=> 2 Oxidized ferredoxin + Pyruvate + CoA (R01196, EC 1.2.7.11). Catalysed by 2-oxoglutarate/2-oxoacid ferredoxin oxidoreductase subunit alpha: Exig_1030; 2-oxoglutarate/2-oxoacid ferredoxin oxidoreductase subunit beta: Exig_1031.
2) Pyruvate <=> Phosphoenolpyruvate. Reaction R00199 or R00206. No gene is listed for this step.
3) Phosphoenolpyruvate <=> Oxaloacetate. Reaction R00345. No gene is listed for this step.
  Alternative to steps 2-3: Pyruvate <=> Oxaloacetate. ATP + Pyruvate + HCO3- <=> ADP + Orthophosphate + Oxaloacetate (R00344, EC 6.4.1.1). Catalysed by pyruvate carboxylase: Exig_1992.
4) Oxaloacetate <=> (S)-Malate. (S)-Malate + NAD+ <=> Oxaloacetate + NADH + H+ (R00342, EC 1.1.1.37). Catalysed by malate dehydrogenase: Exig_2207.
5) (S)-Malate <=> Fumarate. (S)-Malate <=> Fumarate + H2O (R01082, EC 4.2.1.2). Catalysed by fumarate hydratase, class II: Exig_1744.
6) Fumarate <=> Succinate. Quinone + Succinate <=> Hydroquinone + Fumarate (R02164, EC 1.3.5.1). Catalysed by succinate dehydrogenase flavoprotein subunit: Exig_2157; succinate dehydrogenase iron-sulfur subunit: Exig_2156; succinate dehydrogenase cytochrome b subunit: Exig_2158.
7) Succinate <=> Succinyl-CoA. ATP + Succinate + CoA <=> ADP + Orthophosphate + Succinyl-CoA (R00405, EC 6.2.1.5). Catalysed by succinyl-CoA synthetase alpha subunit: Exig_1890; succinyl-CoA synthetase beta subunit: Exig_1891.
8) Succinyl-CoA <=> 2-Oxoglutarate. 2 Reduced ferredoxin + Succinyl-CoA + CO2 + 2 H+ <=> 2 Oxidized ferredoxin + 2-Oxoglutarate + CoA (R01197, EC 1.2.7.11, 1.2.7.3). Catalysed by 2-oxoglutarate/2-oxoacid ferredoxin oxidoreductase subunit alpha: Exig_1030; 2-oxoglutarate/2-oxoacid ferredoxin oxidoreductase subunit beta: Exig_1031.
9) 2-Oxoglutarate <=> Isocitrate. Isocitrate + NADP+ <=> 2-Oxoglutarate + CO2 + NADPH + H+ (R00267, EC 1.1.1.42). Catalysed by isocitrate dehydrogenase: Exig_2208.
10) Isocitrate <=> cis-Aconitate. Isocitrate <=> cis-Aconitate + H2O (R01900, EC 4.2.1.3). Catalysed by aconitate hydratase A / 2-methylisocitrate dehydratase: Exig_1143.
11) cis-Aconitate <=> Citrate. Citrate <=> cis-Aconitate + H2O (R01325, EC 4.2.1.3). Catalysed by aconitate hydratase A / 2-methylisocitrate dehydratase: Exig_1143.
12) Citrate <=> (3S)-Citryl-CoA. Reaction R01322. No gene is listed for this step.
13) (3S)-Citryl-CoA <=> Oxaloacetate + Acetyl-CoA. Reaction R00354. No gene is listed for this step.

Reaction sequence 6 (genes listed for only part of it)
1) beta-D-Glucose 6-phosphate <=> D-Glucono-1,5-lactone 6-phosphate. Reaction R02736 or R10907. No gene is listed for this step.
2) D-Glucono-1,5-lactone 6-phosphate <=> 6-Phospho-D-gluconate. Reaction R02035. No gene is listed for this step.
3) 6-Phospho-D-gluconate <=> D-Ribulose 5-phosphate. 6-Phospho-D-gluconate + NADP+ <=> D-Ribulose 5-phosphate + CO2 + NADPH + H+ (R01528, EC 1.1.1.44). Catalysed by 6-phosphogluconate dehydrogenase: Exig_2998. Alternatively: 6-Phospho-D-gluconate + NAD+ <=> D-Ribulose 5-phosphate + CO2 + NADH + H+ (R10221, EC 1.1.1.343). Catalysed by 6-phosphogluconate dehydrogenase: Exig_2998.
4) D-Ribulose 5-phosphate <=> D-Xylulose 5-phosphate. Reaction R01529 (Exig_1921), as in step 4 of reaction sequence 1.
5) From the product of step 3: D-Ribulose 5-phosphate <=> D-Ribose 5-phosphate. Reaction R01056 (Exig_1166, Exig_2695), as in step 5 of reaction sequence 1.
6) D-Ribose 5-phosphate + D-Xylulose 5-phosphate <=> Sedoheptulose 7-phosphate + D-Glyceraldehyde 3-phosphate. Reaction R01641 (Exig_1098), as in step 3 of reaction sequence 1.
7) Sedoheptulose 7-phosphate + D-Glyceraldehyde 3-phosphate <=> D-Erythrose 4-phosphate + D-Fructose 6-phosphate. Reaction R08575 (Exig_2730), as in step 2 of reaction sequence 1.
8) D-Erythrose 4-phosphate + D-Xylulose 5-phosphate <=> D-Fructose 6-phosphate + D-Glyceraldehyde 3-phosphate. Reaction R01067 (Exig_1098), as in step 1 of reaction sequence 1.
9) D-Fructose 6-phosphate <=> alpha-D-Glucose 6-phosphate. alpha-D-Glucose 6-phosphate <=> D-Fructose 6-phosphate (R13199, EC 5.3.1.9). Catalysed by glucose-6-phosphate isomerase: Exig_2289.
10) alpha-D-Glucose 6-phosphate <=> beta-D-Glucose 6-phosphate (R02739, EC 5.3.1.9). Catalysed by glucose-6-phosphate isomerase: Exig_2289.

Reaction sequence 7 (genes listed for only part of it)
1) Oxaloacetate + Propanoyl-CoA <=> 2-Methylcitrate. 2-Methylcitrate + CoA <=> Propanoyl-CoA + Oxaloacetate + H2O (R00931, EC 2.3.3.5). Catalysed by 2-methylcitrate synthase: Exig_2209.
2) 2-Methylcitrate <=> 2-Methyl-trans-aconitate. Reaction R11263. No gene is listed for this step.
3) 2-Methyl-trans-aconitate <=> (Z)-But-2-ene-1,2,3-tricarboxylate. Reaction R11264. No gene is listed for this step.
4) (Z)-But-2-ene-1,2,3-tricarboxylate <=> (2S,3R)-3-Hydroxybutane-1,2,3-tricarboxylate. (2S,3R)-3-Hydroxybutane-1,2,3-tricarboxylate <=> (Z)-But-2-ene-1,2,3-tricarboxylate + H2O (R04425, EC 4.2.1.99). Catalysed by aconitate hydratase A / 2-methylisocitrate dehydratase: Exig_1143.
5) (2S,3R)-3-Hydroxybutane-1,2,3-tricarboxylate <=> Succinate. Reaction R00409. No gene is listed for this step.
6) Succinate <=> Fumarate. Reaction R02164 (Exig_2157, Exig_2156, Exig_2158), as in step 6 of reaction sequence 5.
7) Fumarate <=> (S)-Malate. Reaction R01082 (Exig_1744), as in step 5 of reaction sequence 5.
8) (S)-Malate <=> Oxaloacetate. Reaction R00342 (Exig_2207), as in step 4 of reaction sequence 5. Alternatively: (S)-Malate + Quinone <=> Oxaloacetate + Hydroquinone (R00361, EC 1.1.5.4). Catalysed by malate dehydrogenase (quinone): Exig_3002.

Further reactions
  Acetyl-CoA <=> Malonyl-CoA. ATP + Acetyl-CoA + HCO3- <=> ADP + Orthophosphate + Malonyl-CoA (R00742, EC 6.4.1.2). Catalysed by acetyl-CoA carboxylase, biotin carboxylase subunit: Exig_0902; acetyl-CoA carboxylase carboxyl transferase subunit alpha: Exig_2213; acetyl-CoA carboxylase carboxyl transferase subunit beta: Exig_2214; acetyl-CoA carboxylase biotin carboxyl carrier protein: Exig_0901.
  Propenoyl-CoA <=> Propanoyl-CoA. Propanoyl-CoA + NADP+ <=> Propenoyl-CoA + NADPH + H+ (R00919, EC 1.3.1.-). Catalysed by acrylyl-CoA reductase (NADPH): Exig_2942.
  (S)-Methylmalonyl-CoA <=> (R)-Methylmalonyl-CoA. (R)-Methylmalonyl-CoA <=> (S)-Methylmalonyl-CoA (R02765, EC 5.1.99.1). Catalysed by methylmalonyl-CoA/ethylmalonyl-CoA epimerase: Exig_0537.
  (S)-3-Hydroxybutanoyl-CoA <=> Acetoacetyl-CoA. (S)-3-Hydroxybutanoyl-CoA + NAD+ <=> Acetoacetyl-CoA + NADH + H+ (R01975, EC 1.1.1.35). Catalysed by 3-hydroxyacyl-CoA dehydrogenase: Exig_2354.
  Acetoacetyl-CoA <=> Acetyl-CoA. 2 Acetyl-CoA <=> CoA + Acetoacetyl-CoA (R00238, EC 2.3.1.16, 2.3.1.9). Catalysed by acetyl-CoA C-acetyltransferase: Exig_1175; acetyl-CoA acyltransferase: Exig_2353.
  Catechol <=> 2-Hydroxymuconate semialdehyde. Catechol + Oxygen <=> 2-Hydroxymuconate semialdehyde (R00816, EC 1.13.11.2). Catalysed by catechol 2,3-dioxygenase: Exig_0283.
  2-Hydroxymuconate <=> gamma-Oxalocrotonate (R03966, EC 5.3.2.6). Catalysed by 4-oxalocrotonate tautomerase: Exig_0243.
  Acetaldehyde <=> Acetyl-CoA. Acetaldehyde + CoA + NAD+ <=> Acetyl-CoA + NADH + H+ (R00228, EC 1.2.1.10). Catalysed by acetaldehyde dehydrogenase / alcohol dehydrogenase: Exig_1232.
  4-Methylcatechol <=> 2-Hydroxy-5-methyl-cis,cis-muconic semialdehyde. 4-Methylcatechol + Oxygen <=> 2-Hydroxy-5-methyl-cis,cis-muconic semialdehyde (R05295, EC 1.13.11.2). Catalysed by catechol 2,3-dioxygenase: Exig_0283.
  2-Hydroxy-5-methyl-cis,cis-muconate <=> 2-Oxo-5-methyl-cis-muconate (R05389, EC 5.3.2.6). Catalysed by 4-oxalocrotonate tautomerase: Exig_0243.
  (2S)-Ethylmalonyl-CoA <=> (2R)-Ethylmalonyl-CoA (R09979, EC 5.1.99.1). Catalysed by methylmalonyl-CoA/ethylmalonyl-CoA epimerase: Exig_0537.
  Oxaloacetate + Acetyl-CoA <=> Citrate. Citrate + CoA <=> Acetyl-CoA + H2O + Oxaloacetate (R00351, EC 2.3.3.5). Catalysed by 2-methylcitrate synthase: Exig_2209.
  Isocitrate <=> Oxalosuccinate. Isocitrate + NADP+ <=> Oxalosuccinate + NADPH + H+ (R01899, EC 1.1.1.42). Catalysed by isocitrate dehydrogenase: Exig_2208.
  Oxalosuccinate <=> 2-Oxoglutarate. Oxalosuccinate <=> 2-Oxoglutarate + CO2 (R00268, EC 1.1.1.42). Catalysed by isocitrate dehydrogenase: Exig_2208.
  2-Oxoglutarate <=> L-Glutamate. L-Glutamate + NADP+ + H2O <=> 2-Oxoglutarate + Ammonia + NADPH + H+ (R00248, EC 1.4.1.13). Catalysed by glutamate synthase (NADPH) large chain: Exig_1724; glutamate synthase (NADPH) small chain: Exig_1723.
  5-Oxopentanoate <=> Glutarate. 5-Oxopentanoate + NAD+ + H2O <=> Glutarate + NADH + H+ (R02401, EC 1.2.1.20). Catalysed by succinate-semialdehyde dehydrogenase / glutarate-semialdehyde dehydrogenase: Exig_0263, Exig_1464.
  Glycine <=> L-Serine. 5,10-Methylenetetrahydrofolate + Glycine + H2O <=> Tetrahydrofolate + L-Serine (R00945, EC 2.1.2.1). Catalysed by glycine hydroxymethyltransferase: Exig_2693.
  D-Glycerate <=> 2-Phospho-D-glycerate. D-Glycerate + ATP <=> 2-Phospho-D-glycerate + ADP (R08572, EC 2.7.1.165). Catalysed by glycerate 2-kinase: Exig_2556.
  2-Phospho-D-glycerate <=> Phosphoenolpyruvate. 2-Phospho-D-glycerate <=> Phosphoenolpyruvate + H2O (R00658, EC 4.2.1.11). Catalysed by enolase 1/2/3: Exig_2393.
  Phenylacetic acid <=> Phenylacetyl-CoA. ATP + Phenylacetic acid + CoA <=> AMP + Diphosphate + Phenylacetyl-CoA (R02539, EC 6.2.1.30). Catalysed by phenylacetate-CoA ligase: Exig_0388.
  Phenylacetyl-CoA <=> 2-(1,2-Epoxy-1,2-dihydrophenyl)acetyl-CoA. Phenylacetyl-CoA + Oxygen + NADPH + H+ <=> 2-(1,2-Epoxy-1,2-dihydrophenyl)acetyl-CoA + H2O + NADP+ (R09838, EC 1.14.13.149). Catalysed by ring-1,2-phenylacetyl-CoA epoxidase subunit PaaA: Exig_0389; ring-1,2-phenylacetyl-CoA epoxidase subunit PaaB: Exig_0390; ring-1,2-phenylacetyl-CoA epoxidase subunit PaaC: Exig_0391; ring-1,2-phenylacetyl-CoA epoxidase subunit PaaD: Exig_0392.
  2-(1,2-Epoxy-1,2-dihydrophenyl)acetyl-CoA <=> 2-Oxepin-2(3H)-ylideneacetyl-CoA (R09837, EC 5.3.3.18). Catalysed by 2-(1,2-epoxy-1,2-dihydrophenyl)acetyl-CoA isomerase: Exig_0747.
  3-Oxo-5,6-dehydrosuberyl-CoA <=> 5-Carboxy-2-pentenoyl-CoA. 3-Oxo-5,6-dehydrosuberyl-CoA + CoA <=> 5-Carboxy-2-pentenoyl-CoA + Acetyl-CoA (R09839, EC 2.3.1.223). Catalysed by 2-(1,2-epoxy-1,2-dihydrophenyl)acetyl-CoA isomerase: Exig_0747.
  (3S)-3-Hydroxyadipyl-CoA <=> 3-Oxoadipyl-CoA. (3S)-3-Hydroxyadipyl-CoA + NAD+ <=> 3-Oxoadipyl-CoA + NADH + H+ (R06941, EC 1.1.1.157). Catalysed by 3-hydroxybutyryl-CoA dehydrogenase: Exig_0396.
  3-Oxoadipyl-CoA <=> Succinyl-CoA. Succinyl-CoA + Acetyl-CoA <=> CoA + 3-Oxoadipyl-CoA (R00829, EC 2.3.1.16). Catalysed by acetyl-CoA acyltransferase: Exig_2353.
  Acetate <=> Acetyl-CoA. ATP + Acetate + CoA <=> AMP + Diphosphate + Acetyl-CoA (R00235, EC 6.2.1.1). Catalysed by acetyl-CoA synthetase: Exig_2237.
  Formate + Tetrahydrofolate <=> 10-Formyltetrahydrofolate. Tetrahydrofolate + Formate + ATP <=> ADP + Orthophosphate + 10-Formyltetrahydrofolate (R00943, EC 6.3.4.3). Catalysed by formate--tetrahydrofolate ligase: Exig_0579.
  10-Formyltetrahydrofolate <=> 5,10-Methenyltetrahydrofolate. 5,10-Methenyltetrahydrofolate + H2O <=> 10-Formyltetrahydrofolate + H+ (R01655, EC 3.5.4.9). Catalysed by methylenetetrahydrofolate dehydrogenase (NADP+) / methenyltetrahydrofolate cyclohydrolase: Exig_0904.
  5,10-Methenyltetrahydrofolate <=> 5,10-Methylenetetrahydrofolate. 5,10-Methylenetetrahydrofolate + NADP+ <=> 5,10-Methenyltetrahydrofolate + NADPH (R01220, EC 1.5.1.5). Catalysed by methylenetetrahydrofolate dehydrogenase (NADP+) / methenyltetrahydrofolate cyclohydrolase: Exig_0904.
  (2R)-3-Sulfolactate <=> 3-Sulfopyruvate. (2R)-3-Sulfolactate + NAD+ <=> 3-Sulfopyruvate + NADH + H+ (R07136, EC 1.1.1.37). Catalysed by malate dehydrogenase: Exig_2207.
  L-Aspartate <=> 4-Phospho-L-aspartate. ATP + L-Aspartate <=> ADP + 4-Phospho-L-aspartate (R00480, EC 2.7.2.4). Catalysed by aspartate kinase: Exig_0485.
  4-Phospho-L-aspartate <=> L-Aspartate 4-semialdehyde. L-Aspartate 4-semialdehyde + Orthophosphate + NADP+ <=> 4-Phospho-L-aspartate + NADPH + H+ (R02291, EC 1.2.1.11). Catalysed by aspartate-semialdehyde dehydrogenase: Exig_0486.
  Oxaloacetate <=> Phosphoenolpyruvate. ATP + Oxaloacetate <=> ADP + Phosphoenolpyruvate + CO2 (R00341, EC 4.1.1.49). Catalysed by phosphoenolpyruvate carboxykinase (ATP): Exig_2285.
  Acetaldehyde <=> Acetate. Acetaldehyde + NAD+ + H2O <=> Acetate + NADH + H+ (R00710, EC 1.2.1.3). Catalysed by aldehyde dehydrogenase (NAD+): Exig_0395, Exig_0530, Exig_0591.
  Acetaldehyde <=> Acetate. Acetaldehyde + NADP+ + H2O <=> Acetate + NADPH + H+ (R00711, EC 1.2.1.-). Catalysed by aldehyde dehydrogenase: Exig_1715.
  Pyruvate <=> Phosphoenolpyruvate. ATP + Pyruvate <=> ADP + Phosphoenolpyruvate (R00200, EC 2.7.1.40). Catalysed by pyruvate kinase: Exig_2211.
  Pyruvate <=> Acetyl-CoA. Pyruvate + CoA + NAD+ <=> Acetyl-CoA + CO2 + NADH + H+ (R00209, EC 1.2.1.104). Catalysed by pyruvate dehydrogenase E1 component subunit alpha: Exig_2011; pyruvate dehydrogenase E1 component subunit beta: Exig_2010; dihydrolipoyl dehydrogenase: Exig_0382, Exig_0918, Exig_2008; pyruvate dehydrogenase E2 component (dihydrolipoyllysine-residue acetyltransferase): Exig_2009.
  Pyruvate <=> Acetyl-CoA. Acetyl-CoA + Formate <=> CoA + Pyruvate (R00212, EC 2.3.1.54). Catalysed by formate C-acetyltransferase: Exig_0607.
  Succinate semialdehyde <=> Succinate. Succinate semialdehyde + NAD+ + H2O <=> Succinate + NADH + H+ (R00713, EC 1.2.1.16). Catalysed by succinate-semialdehyde dehydrogenase / glutarate-semialdehyde dehydrogenase: Exig_0263, Exig_1464.
  Succinate semialdehyde <=> Succinate. Succinate semialdehyde + NADP+ + H2O <=> Succinate + NADPH + H+ (R00714, EC 1.2.1.16, 1.2.1.79). Catalysed by succinate-semialdehyde dehydrogenase / glutarate-semialdehyde dehydrogenase: Exig_0263, Exig_1464.
  (S)-3-Hydroxybutanoyl-CoA <=> Acetoacetyl-CoA. (S)-3-Hydroxybutanoyl-CoA + NADP+ <=> Acetoacetyl-CoA + NADPH + H+ (R01976, EC 1.1.1.157). Catalysed by 3-hydroxybutyryl-CoA dehydrogenase: Exig_0396.
  L-Glutamate <=> L-Glutamine. 2 L-Glutamate + NADP+ <=> L-Glutamine + 2-Oxoglutarate + NADPH + H+ (R00114, EC 1.4.1.13). Catalysed by glutamate synthase (NADPH) large chain: Exig_1724; glutamate synthase (NADPH) small chain: Exig_1723.
  L-Glutamate <=> 2-Oxoglutarate. L-Glutamate + NAD+ + H2O <=> 2-Oxoglutarate + Ammonia + NADH + H+ (R00243, EC 1.4.1.2). Catalysed by glutamate dehydrogenase: Exig_1813.
  2-Oxoglutarate <=> Succinyl-CoA. 2-Oxoglutarate + CoA + NAD+ <=> Succinyl-CoA + CO2 + NADH + H+ (R08549, EC 1.2.1.105). Catalysed by 2-oxoglutarate dehydrogenase E1 component: Exig_1706; dihydrolipoyl dehydrogenase: Exig_0382, Exig_0918, Exig_2008; 2-oxoglutarate dehydrogenase E2 component (dihydrolipoamide succinyltransferase): Exig_1705.
  L-Glutamyl-tRNA(Glu) <=> (S)-4-Amino-5-oxopentanoate. L-Glutamyl-tRNA(Glu) + NADPH + H+ <=> (S)-4-Amino-5-oxopentanoate + tRNA(Glu) + NADP+ (R04109, EC 1.2.1.70). Catalysed by glutamyl-tRNA reductase: Exig_2138.
  (S)-4-Amino-5-oxopentanoate <=> 5-Aminolevulinate. 5-Aminolevulinate <=> (S)-4-Amino-5-oxopentanoate (R02272, EC 5.4.3.8). Catalysed by glutamate-1-semialdehyde 2,1-aminomutase: Exig_0658, Exig_2134.
  5-Aminolevulinate <=> Porphobilinogen. 2 5-Aminolevulinate <=> Porphobilinogen + 2 H2O (R00036, EC 4.2.1.24). Catalysed by porphobilinogen synthase: Exig_2135.
  Porphobilinogen <=> Hydroxymethylbilane. 4 Porphobilinogen + H2O <=> Hydroxymethylbilane + 4 Ammonia (R00084, EC 2.5.1.61). Catalysed by hydroxymethylbilane synthase: Exig_2137.
  Hydroxymethylbilane <=> Uroporphyrinogen III. Hydroxymethylbilane <=> Uroporphyrinogen III + H2O (R03165, EC 4.2.1.75). Catalysed by uroporphyrinogen-III synthase: Exig_2136.
  3-Phospho-D-glycerate <=> 3-Phosphonooxypyruvate. 3-Phospho-D-glycerate + NAD+ <=> 3-Phosphonooxypyruvate + NADH + H+ (R01513, EC 1.1.1.95). Catalysed by D-3-phosphoglycerate dehydrogenase / 2-oxoglutarate reductase: Exig_1690.
  D-Glyceraldehyde 3-phosphate <=> 3-Phospho-D-glycerate. D-Glyceraldehyde 3-phosphate + NADP+ + H2O <=> 3-Phospho-D-glycerate + NADPH + H+ (R01058, EC 1.2.1.9). Catalysed by glyceraldehyde-3-phosphate dehydrogenase (NADP+): Exig_0986.
  Glycerone phosphate <=> Methylglyoxal. Glycerone phosphate <=> Methylglyoxal + Orthophosphate (R01016, EC 4.2.3.3). Catalysed by methylglyoxal synthase: Exig_0721.
  D-Ribose 5-phosphate <=> 5-Phospho-alpha-D-ribose 1-diphosphate. ATP + D-Ribose 5-phosphate <=> AMP + 5-Phospho-alpha-D-ribose 1-diphosphate (R01049, EC 2.7.6.1). Catalysed by ribose-phosphate pyrophosphokinase: Exig_0042.
  L-Serine <=> O-Acetyl-L-serine. L-Serine + Acetyl-CoA <=> O-Acetyl-L-serine + CoA (R00586, EC 2.3.1.30). Catalysed by serine O-acetyltransferase: Exig_0074.
  Hydrogen sulfide + O-Acetyl-L-serine <=> Acetate + L-Cysteine. O-Acetyl-L-serine + Hydrogen sulfide <=> L-Cysteine + Acetate (R00897, EC 2.5.1.47). Catalysed by cysteine synthase: Exig_0056.
  L-Serine <=> 5,10-Methylenetetrahydromethanopterin. L-Serine + 5,6,7,8-Tetrahydromethanopterin <=> 5,10-Methylenetetrahydromethanopterin + Glycine + H2O (R09099, EC 2.1.2.1). Catalysed by glycine hydroxymethyltransferase: Exig_2693.
  2-Phospho-D-glycerate <=> 3-Phospho-D-glycerate (R01518, EC 5.4.2.11, 5.4.2.12). Catalysed by 2,3-bisphosphoglycerate-dependent phosphoglycerate mutase: Exig_0516, Exig_3005; 2,3-bisphosphoglycerate-independent phosphoglycerate mutase: Exig_2394.
  alpha-D-Glucose 6-phosphate <=> beta-D-Fructose 6-phosphate (R02740, EC 5.3.1.9). Catalysed by glucose-6-phosphate isomerase: Exig_2289.
  2,3-Dihydroxytoluene <=> 2-Hydroxy-6-keto-2,4-heptadienoate. 2,3-Dihydroxytoluene + Oxygen <=> 2-Hydroxy-6-keto-2,4-heptadienoate (R04089, EC 1.13.11.2). Catalysed by catechol 2,3-dioxygenase: Exig_0283.
  S-(Hydroxymethyl)glutathione <=> S-Formylglutathione. S-(Hydroxymethyl)glutathione + NAD+ <=> S-Formylglutathione + NADH + H+ (R06983, EC 1.1.1.284). Catalysed by S-(hydroxymethyl)glutathione dehydrogenase / alcohol dehydrogenase: Exig_2206.
  D-Gluconic acid <=> 6-Phospho-D-gluconate. ATP + D-Gluconic acid <=> ADP + 6-Phospho-D-gluconate (R01737, EC 2.7.1.12). Catalysed by gluconokinase: Exig_2996.
  L-Aspartate 4-semialdehyde <=> (2S,4S)-4-Hydroxy-2,3,4,5-tetrahydrodipicolinate. L-Aspartate 4-semialdehyde + Pyruvate <=> (2S,4S)-4-Hydroxy-2,3,4,5-tetrahydrodipicolinate + H2O (R10147, EC 4.3.3.7). Catalysed by 4-hydroxy-tetrahydrodipicolinate synthase: Exig_0487, Exig_1328.
  3-Hydroxypimeloyl-CoA <=> 3-Oxopimeloyl-CoA. 3-Hydroxypimeloyl-CoA + NAD+ <=> 3-Oxopimeloyl-CoA + NADH + H+ (R05305, EC 1.1.1.35). Catalysed by 3-hydroxyacyl-CoA dehydrogenase: Exig_2354.
  3-Oxopimeloyl-CoA <=> Glutaryl-CoA. 3-Oxopimeloyl-CoA + CoA <=> Glutaryl-CoA + Acetyl-CoA (R05586, EC 2.3.1.16). Catalysed by acetyl-CoA acyltransferase: Exig_2353.
  Ammonia <=> L-Glutamine. ATP + L-Glutamate + Ammonia <=> ADP + Orthophosphate + L-Glutamine (R00253, EC 6.3.1.2). Catalysed by glutamine synthetase: Exig_1083.
  3'-Phosphoadenylyl sulfate <=> Adenylyl sulfate. 3'-Phosphoadenylyl sulfate + H2O <=> Adenylyl sulfate + Orthophosphate (R00508, EC 3.1.3.7). Catalysed by bifunctional oligoribonuclease and PAP phosphatase NrnA: Exig_2218.
  Thiosulfate <=> Sulfite. Thiosulfate + Cyanide ion <=> Sulfite + Thiocyanate (R01931, EC 2.8.1.1). Catalysed by thiosulfate/3-mercaptopyruvate sulfurtransferase: Exig_0672.
  D-Glucose 1-phosphate <=> UDP-glucose. UTP + D-Glucose 1-phosphate <=> Diphosphate + UDP-glucose (R00289, EC 2.7.7.9). Catalysed by UTP--glucose-1-phosphate uridylyltransferase: Exig_2588, Exig_2635.
  UDP-glucose <=> UDP-glucuronate. UDP-glucose + H2O + 2 NAD+ <=> UDP-glucuronate + 2 NADH + 2 H+ (R00286, EC 1.1.1.22). Catalysed by UDPglucose 6-dehydrogenase: Exig_2624, Exig_2651.
  Ethanol <=> Acetaldehyde. Ethanol + NAD+ <=> Acetaldehyde + NADH + H+ (R00754, EC 1.1.1.1). Catalysed by S-(hydroxymethyl)glutathione dehydrogenase / alcohol dehydrogenase: Exig_2206; acetaldehyde dehydrogenase / alcohol dehydrogenase: Exig_1232.
  D-Fructose 1-phosphate <=> Glycerone phosphate. D-Fructose 1-phosphate <=> Glycerone phosphate + D-Glyceraldehyde (R02568, EC 4.1.2.13). Catalysed by fructose-bisphosphate aldolase, class II: Exig_2731.
  alpha-D-Glucose <=> beta-D-Glucose (R01602, EC 5.1.3.3). Catalysed by aldose 1-epimerase: Exig_0275, Exig_0380, Exig_1660.
  beta-D-Glucose <=> D-Glucono-1,5-lactone. beta-D-Glucose + NAD+ <=> D-Glucono-1,5-lactone + NADH + H+ (R01520, EC 1.1.1.47). Catalysed by glucose 1-dehydrogenase: Exig_0211.
  beta-D-Glucose <=> D-Glucono-1,5-lactone. beta-D-Glucose + NADP+ <=> D-Glucono-1,5-lactone + NADPH + H+ (R01521, EC 1.1.1.47). Catalysed by glucose 1-dehydrogenase: Exig_0211.
  beta-D-Glucose <=> beta-D-Glucose 6-phosphate. ATP + beta-D-Glucose <=> ADP + beta-D-Glucose 6-phosphate (R01600, EC 2.7.1.2). Catalysed by glucokinase: Exig_0874.
  alpha-D-Glucose <=> alpha-D-Glucose 6-phosphate. ATP + alpha-D-Glucose <=> ADP + alpha-D-Glucose 6-phosphate (R01786, EC 2.7.1.2). Catalysed by glucokinase: Exig_0874.
  D-Glucose 1-phosphate <=> alpha-D-Glucose 6-phosphate (R00959, EC 5.4.2.2). Catalysed by phosphoglucomutase: Exig_0673.
  Butanal <=> Butanoyl-CoA. Butanal + CoA + NAD+ <=> Butanoyl-CoA + NADH + H+ (R01172, EC 1.2.1.10). Catalysed by acetaldehyde dehydrogenase / alcohol dehydrogenase: Exig_1232.
  (S)-Lactate <=> Pyruvate. (S)-Lactate + NAD+ <=> Pyruvate + NADH + H+ (R00703, EC 1.1.1.27). Catalysed by L-lactate dehydrogenase: Exig_0870.
  N-Succinyl-LL-2,6-diaminoheptanedioate <=> LL-2,6-Diaminoheptanedioate. N-Succinyl-LL-2,6-diaminoheptanedioate + H2O <=> Succinate + LL-2,6-Diaminoheptanedioate (R02734, EC 3.5.1.18). Catalysed by succinyl-diaminopimelate desuccinylase: Exig_2268, Exig_2984.
  meso-2,6-Diaminoheptanedioate <=> L-Lysine. meso-2,6-Diaminoheptanedioate <=> L-Lysine + CO2 (R00451, EC 4.1.1.20). Catalysed by diaminopimelate decarboxylase: Exig_0492.
  D-Fructose <=> D-Fructose 1-phosphate. Protein N(pi)-phospho-L-histidine + D-Fructose <=> Protein histidine + D-Fructose 1-phosphate (R03232, EC 2.7.1.202). Catalysed by fructose PTS system EIIBC or EIIC component: Exig_1058.
  2-Carboxy-2,5-dihydro-5-oxofuran-2-acetate <=> 2-Oxo-2,3-dihydrofuran-5-acetate. 2-Carboxy-2,5-dihydro-5-oxofuran-2-acetate <=> 2-Oxo-2,3-dihydrofuran-5-acetate + CO2 (R03470, EC 4.1.1.44). Catalysed by 4-carboxymuconolactone decarboxylase: Exig_2857.
  D-Allose 6-phosphate <=> D-Allulose 6-phosphate (R09030, EC 5.3.1.6). Catalysed by ribose 5-phosphate isomerase B: Exig_2695.
  7-Methyl-3-oxo-6-octenoyl-CoA <=> 5-Methylhex-4-enoyl-CoA + Acetyl-CoA. 7-Methyl-3-oxo-6-octenoyl-CoA + CoA <=> 5-Methylhex-4-enoyl-CoA + Acetyl-CoA (R08091, EC 2.3.1.16). Catalysed by acetyl-CoA acyltransferase: Exig_2353.
  5-Methyl-3-oxo-4-hexenoyl-CoA <=> 3-Methylcrotonyl-CoA. 5-Methyl-3-oxo-4-hexenoyl-CoA + CoA <=> 3-Methylcrotonyl-CoA + Acetyl-CoA (R08095, EC 2.3.1.16). Catalysed by acetyl-CoA acyltransferase: Exig_2353.
  O-Phospho-L-serine <=> 3-Phosphonooxypyruvate. O-Phospho-L-serine + 2-Oxoglutarate <=> 3-Phosphonooxypyruvate + L-Glutamate (R04173, EC 2.6.1.52). Catalysed by phosphoserine aminotransferase: Exig_1689.
  2,3,4,5-Tetrahydrodipicolinate <=> (2S,4S)-4-Hydroxy-2,3,4,5-tetrahydrodipicolinate. 2,3,4,5-Tetrahydrodipicolinate + NAD+ + H2O <=> (2S,4S)-4-Hydroxy-2,3,4,5-tetrahydrodipicolinate + NADH + H+ (R04198, EC 1.17.1.8). Catalysed by 4-hydroxy-tetrahydrodipicolinate reductase: Exig_0488.
  2,3,4,5-Tetrahydrodipicolinate <=> (2S,4S)-4-Hydroxy-2,3,4,5-tetrahydrodipicolinate. 2,3,4,5-Tetrahydrodipicolinate + NADP+ + H2O <=> (2S,4S)-4-Hydroxy-2,3,4,5-tetrahydrodipicolinate + NADPH + H+ (R04199, EC 1.17.1.8). Catalysed by 4-hydroxy-tetrahydrodipicolinate reductase: Exig_0488.
  2,3,4,5-Tetrahydrodipicolinate <=> N-Succinyl-2-L-amino-6-oxoheptanedioate. Succinyl-CoA + 2,3,4,5-Tetrahydrodipicolinate + H2O <=> CoA + N-Succinyl-2-L-amino-6-oxoheptanedioate (R04365, EC 2.3.1.117). Catalysed by 2,3,4,5-tetrahydropyridine-2,6-dicarboxylate N-succinyltransferase: Exig_0489.
  N-Succinyl-LL-2,6-diaminoheptanedioate <=> N-Succinyl-2-L-amino-6-oxoheptanedioate. N-Succinyl-LL-2,6-diaminoheptanedioate + 2-Oxoglutarate <=> N-Succinyl-2-L-amino-6-oxoheptanedioate + L-Glutamate (R04475, EC 2.6.1.17). Catalysed by acetylornithine/N-succinyldiaminopimelate aminotransferase: Exig_0571.
  3-Sulfocatechol <=> 2-Hydroxymuconate. 3-Sulfocatechol + Oxygen + H2O <=> 2-Hydroxymuconate + Sulfite (R07795, EC 1.13.11.2). Catalysed by catechol 2,3-dioxygenase: Exig_0283.
  Chloroacetaldehyde <=> Chloroacetic acid. Chloroacetaldehyde + NAD+ + H2O <=> Chloroacetic acid + NADH + H+ (R05286, EC 1.2.1.3). Catalysed by aldehyde dehydrogenase (NAD+): Exig_0395, Exig_0530, Exig_0591.
  Chloroacetic acid <=> Glycolate. Chloroacetic acid + H2O <=> Glycolate + Hydrochloric acid (R05287, EC 3.8.1.2). Catalysed by 2-haloacid dehalogenase: Exig_0162, Exig_2796.
  trans-3-Chloro-2-propene-1-ol <=> trans-3-Chloroallyl aldehyde. trans-3-Chloro-2-propene-1-ol + NAD+ <=> trans-3-Chloroallyl aldehyde + NADH + H+ (R05233, EC 1.1.1.1). Catalysed by S-(hydroxymethyl)glutathione dehydrogenase / alcohol dehydrogenase: Exig_2206; acetaldehyde dehydrogenase / alcohol dehydrogenase: Exig_1232.
  trans-3-Chloroallyl aldehyde <=> trans-3-Chloroacrylic acid. trans-3-Chloroallyl aldehyde + H2O <=> trans-3-Chloroacrylic acid + 2 H+ (R05237, EC 1.2.1.3). Catalysed by aldehyde dehydrogenase (NAD+): Exig_0395, Exig_0530, Exig_0591.
  cis-3-Chloro-2-propene-1-ol <=> cis-3-Chloroallyl aldehyde. cis-3-Chloro-2-propene-1-ol + NAD+ <=> cis-3-Chloroallyl aldehyde + NADH + H+ (R05234, EC 1.1.1.1). Catalysed by S-(hydroxymethyl)glutathione dehydrogenase / alcohol dehydrogenase: Exig_2206; acetaldehyde dehydrogenase / alcohol dehydrogenase: Exig_1232.
  cis-3-Chloroallyl aldehyde <=> cis-3-Chloroacrylic acid. cis-3-Chloroallyl aldehyde + H2O <=> cis-3-Chloroacrylic acid + 2 H+ (R05238, EC 1.2.1.3). Catalysed by aldehyde dehydrogenase (NAD+): Exig_0395, Exig_0530, Exig_0591.
  3-Vinylcatechol <=> 2-Hydroxy-6-oxoocta-2,4,7-trienoate. 3-Vinylcatechol + Oxygen <=> 2-Hydroxy-6-oxoocta-2,4,7-trienoate (R05404, EC 1.13.11.2). Catalysed by catechol 2,3-dioxygenase: Exig_0283.
  Benzoylacetyl-CoA <=> Benzoyl-CoA. Benzoylacetyl-CoA + CoA <=> Benzoyl-CoA + Acetyl-CoA (R05506, EC 2.3.1.16). Catalysed by acetyl-CoA acyltransferase: Exig_2353.
  4-Chlorocatechol <=> 5-Chloro-2-hydroxymuconic semialdehyde. 4-Chlorocatechol + Oxygen <=> 5-Chloro-2-hydroxymuconic semialdehyde (R05406, EC 1.13.11.2). Catalysed by catechol 2,3-dioxygenase: Exig_0283.
  1-Hydroxymethylnaphthalene <=> 1-Naphthaldehyde. 1-Hydroxymethylnaphthalene + NAD+ <=> 1-Naphthaldehyde + NADH + H+ (R06917, EC 1.1.1.1). Catalysed by S-(hydroxymethyl)glutathione dehydrogenase / alcohol dehydrogenase: Exig_2206; acetaldehyde dehydrogenase / alcohol dehydrogenase: Exig_1232.
  (2-Naphthyl)methanol <=> 2-Naphthaldehyde. (2-Naphthyl)methanol + NAD+ <=> 2-Naphthaldehyde + NADH + H+ (R06927, EC 1.1.1.1). Catalysed by S-(hydroxymethyl)glutathione dehydrogenase / alcohol dehydrogenase: Exig_2206; acetaldehyde dehydrogenase / alcohol dehydrogenase: Exig_1232.
  3,24-Dioxocholest-4-en-26-oyl-CoA <=> 3-Oxochol-4-en-24-oyl-CoA. 3,24-Dioxocholest-4-en-26-oyl-CoA + CoA <=> 3-Oxochol-4-en-24-oyl-CoA + Propanoyl-CoA (R13467, EC 2.3.1.16). Catalysed by acetyl-CoA acyltransferase: Exig_2353.
  3,22-Dioxochol-4-en-24-oyl-CoA <=> 3-Oxopregnene-20-carboxyl-CoA. 3,22-Dioxochol-4-en-24-oyl-CoA + CoA <=> 3-Oxopregnene-20-carboxyl-CoA + Acetyl-CoA (R13471, EC 2.3.1.16). Catalysed by acetyl-CoA acyltransferase: Exig_2353.
  3-[(3aS,4S,5R,7aS)-5-Hydroxy-7a-methyl-1-oxooctahydro-1H-inden-4-yl]-3-oxopropanoyl-CoA <=> (3aS,4S,5R,7aS)-5-Hydroxy-7a-methyl-1-oxooctahydro-1H-indene-4-carboxyl-CoA + Acetyl-CoA. 3-[(3aS,4S,5R,7aS)-5-Hydroxy-7a-methyl-1-oxooctahydro-1H-inden-4-yl]-3-oxopropanoyl-CoA + CoA <=> (3aS,4S,5R,7aS)-5-Hydroxy-7a-methyl-1-oxooctahydro-1H-indene-4-carboxyl-CoA + Acetyl-CoA (R13479, EC 2.3.1.16). Catalysed by acetyl-CoA acyltransferase: Exig_2353.
  9-Carboxy-6-methyl-3,7-dioxononanoyl-CoA <=> 7-Carboxy-4-methyl-5-oxoheptanoyl-CoA. 9-Carboxy-6-methyl-3,7-dioxononanoyl-CoA + CoA <=> 7-Carboxy-4-methyl-5-oxoheptanoyl-CoA + Acetyl-CoA (R13483, EC 2.3.1.16). Catalysed by acetyl-CoA acyltransferase: Exig_2353.

Other genes on the map
  Exig_2964: Alkanesulfonate monooxygenase [K17228; EC 1.14.14.35]

The pathway described above: Microbial metabolism in diverse environments - Exiguobacterium sibiricum
KEGG pathway esi01120
Class: Pathway map

Modules complete in this genome
  Formaldehyde assimilation, ribulose monophosphate pathway (M00345)
  Pentose phosphate pathway, non-oxidative phase, fructose-6P => ribose-5P (M00007)
  Phosphate acetyltransferase-acetate kinase pathway, acetyl-CoA => acetate (M00579)
  Pentose phosphate pathway, archaea, fructose-6P => ribose-5P (M00580)

Related pathways
  Glycolysis / Gluconeogenesis; Citrate cycle (TCA cycle); Pentose phosphate pathway; Fructose and mannose metabolism; Ascorbate and aldarate metabolism; Purine metabolism; Glycine, serine and threonine metabolism; Lysine biosynthesis; Lysine degradation; Tyrosine metabolism; Phenylalanine metabolism; Chlorocyclohexane and chlorobenzene degradation; Benzoate degradation; Inositol phosphate metabolism; Pyruvate metabolism; Xylene degradation; Chloroalkane and chloroalkene degradation; Naphthalene degradation; Glyoxylate and dicarboxylate metabolism; Methane metabolism; Vitamin B6 metabolism; Nicotinate and nicotinamide metabolism; Pinene, camphor and geraniol degradation; Nitrogen metabolism; Sulfur metabolism
